Phosphatidylcholine Biosynthesis PC(22:5(7Z,10Z,13Z,16Z,19Z)/20:5(5Z,8Z,11Z,14Z,17Z)) (PW152117)

Organism: Bos taurus
Category: Metabolic
Propagated by homology from PW015830

Reactions among these elements
1. Ethanolamine + Adenosine triphosphate => O-Phosphoethanolamine + Adenosine diphosphate + Hydrogen Ion; catalysed by Choline/ethanolamine kinase
2. Cytidine triphosphate + O-Phosphoethanolamine => Pyrophosphate + CDP-ethanolamine; catalysed by Ethanolamine-phosphate cytidylyltransferase (PCYT2)
3. CDP-ethanolamine + DG(22:5(7Z,10Z,13Z,16Z,19Z)/20:5(5Z,8Z,11Z,14Z,17Z)/0:0) => Cytidine monophosphate + PE(22:5(7Z,10Z,13Z,16Z,19Z)/20:5(5Z,8Z,11Z,14Z,17Z)); catalysed by Choline/ethanolaminephosphotransferase
4. S-Adenosylmethionine + PE(22:5(7Z,10Z,13Z,16Z,19Z)/20:5(5Z,8Z,11Z,14Z,17Z)) => S-Adenosylhomocysteine + PE-NMe(22:5(7Z,10Z,13Z,16Z,19Z)/20:5(5Z,8Z,11Z,14Z,17Z)); catalysed by Phosphatidylethanolamine N-methyltransferase
5. PE-NMe(22:5(7Z,10Z,13Z,16Z,19Z)/20:5(5Z,8Z,11Z,14Z,17Z)) + S-Adenosylmethionine => PE-NMe2(22:5(7Z,10Z,13Z,16Z,19Z)/20:5(5Z,8Z,11Z,14Z,17Z)) + S-Adenosylhomocysteine; catalysed by Phosphatidylethanolamine N-methyltransferase
6. S-Adenosylmethionine + PE-NMe2(22:5(7Z,10Z,13Z,16Z,19Z)/20:5(5Z,8Z,11Z,14Z,17Z)) => S-Adenosylhomocysteine + PC(22:5(7Z,10Z,13Z,16Z,19Z)/20:5(5Z,8Z,11Z,14Z,17Z)); catalysed by Phosphatidylethanolamine N-methyltransferase
7. Choline + Adenosine triphosphate => Phosphorylcholine + Adenosine diphosphate; catalysed by Choline/ethanolamine kinase
8. Phosphorylcholine + Cytidine triphosphate + Hydrogen Ion => CDP-Choline + Pyrophosphate; catalysed by Choline-phosphate cytidylyltransferase (PCYT2)
9. CDP-Choline + DG(22:5(7Z,10Z,13Z,16Z,19Z)/20:5(5Z,8Z,11Z,14Z,17Z)/0:0) => Cytidine monophosphate + Hydrogen Ion + PC(22:5(7Z,10Z,13Z,16Z,19Z)/20:5(5Z,8Z,11Z,14Z,17Z)); catalysed by Choline/ethanolaminephosphotransferase
10. Phosphorylcholine => CDP-Choline; catalysed by Choline-phosphate cytidylyltransferase A (PCYT2)
11. PS(22:5(7Z,10Z,13Z,16Z,19Z)/20:5(5Z,8Z,11Z,14Z,17Z)) => PE(22:5(7Z,10Z,13Z,16Z,19Z)/20:5(5Z,8Z,11Z,14Z,17Z)) + Carbon dioxide; catalysed by Phosphatidylserine decarboxylase

Proteins
Ethanolamine-phosphate cytidylyltransferase (PCYT2, Q5EA75); Phosphatidylethanolamine N-methyltransferase (PEMT, Q7YRH6); Choline-phosphate cytidylyltransferase; Choline/ethanolamine kinase; Choline/EthanolaminePhosphoTransferase

Genes in the diagram
CHKA, CHPT1

Metabolites
Adenosine diphosphate; Adenosine triphosphate; Carbon dioxide; CDP-Choline; CDP-ethanolamine; Choline; Cytidine monophosphate; Cytidine triphosphate; DG(22:5(7Z,10Z,13Z,16Z,19Z)/20:5(5Z,8Z,11Z,14Z,17Z)/0:0); Ethanolamine; Hydrogen Ion; O-Phosphoethanolamine; PC(22:5(7Z,10Z,13Z,16Z,19Z)/20:5(5Z,8Z,11Z,14Z,17Z)); PE(22:5(7Z,10Z,13Z,16Z,19Z)/20:5(5Z,8Z,11Z,14Z,17Z)); PE-NMe(22:5(7Z,10Z,13Z,16Z,19Z)/20:5(5Z,8Z,11Z,14Z,17Z)); PE-NMe2(22:5(7Z,10Z,13Z,16Z,19Z)/20:5(5Z,8Z,11Z,14Z,17Z)); Phosphorylcholine; PS(22:5(7Z,10Z,13Z,16Z,19Z)/20:5(5Z,8Z,11Z,14Z,17Z)); Pyrophosphate; S-Adenosylhomocysteine; S-Adenosylmethionine

Description
Phosphatidylcholines (PC) are a class of phospholipids that incorporate a phosphocholine headgroup into a diacylglycerol backbone. They are the most abundant phospholipid in eukaryotic cell membranes and has both structural and signalling roles. In eukaryotes, there exist two phosphatidylcholine biosynthesis pathways: the Kennedy pathway and the methylation pathway. The Kennedy pathway begins with the direct phosphorylation of free choline into phosphocholine followed by conversion into CDP-choline and subsequently phosphatidylcholine. It is the major synthesis route in animals. The methylation pathway involves the 3 successive methylations of phosphatidylethanolamine to form phosphatidylcholine. The first reaction of the Kennedy pathway involves the cytosol-localized enzyme choline/ethanolamine kinase catalyzing the conversion of choline into phosphocholine. Second, choline-phosphate cytidylyltransferase, localized to the endoplasmic reticulum membrane, catalyzes the conversion of phosphocholine to CDP-choline. Last, choline/ethanolaminephosphotransferase catalyzes phosphatidylcholine biosynthesis from CDP-choline. It requires either magnesium or manganese ions as cofactors. A parallel Kennedy pathway forms phosphatidylethanolamine from ethanolamine - the only difference being a different enzyme, ethanolamine-phosphate cytidylyltransferase, catalyzing the second step. Phosphatidylethanolamine is also synthesized from phosphatidylserine in the mitochondrial membrane by phosphatidylserine decarboxylase. Phosphatidylethanolamine funnels into the methylation pathway in which phosphatidylethanolamine N-methyltransferase (PEMT) then catalyzes three sequential N-methylation steps to convert phosphatidylethanolamine to phosphatidylcholine. PEMT uses S-adenosyl-L-methionine as a methyl donor.